One subsystem of iMS837_ALA_glucose (SBGlab/GEM-Synechococcus-elongatus-PCC-7942-iMS837), a genome-scale metabolic model of Synechococcus elongatus PCC 7942 = FACHB-805: 12 reactions and 11 genes.
The model file names no subsystems; reactions are grouped by the subsystem or pathway that their identifiers have in BiGG, VMH, KEGG or MetaCyc, so a group may be only a fragment of its pathway.

1. Glucose 6-phosphate dehydrogenase, EC 1.1.1.363, 1.1.1.49
   D-Glucose 6-phosphate + NADP+ -> H+ + NADPH + D-Glucono-1,5-lactone 6-phosphate  (cytosol)
   Genes: Synpcc7942_2334

2. 6-phosphogluconolactonase, EC 3.1.1.31
   H2O + D-Glucono-1,5-lactone 6-phosphate -> 6-Phospho-D-gluconate + H+  (cytosol)
   Genes: Synpcc7942_0529

3. Phosphogluconate dehydrogenase, EC 1.1.1.351, 1.1.1.44
   6-Phospho-D-gluconate + NADP+ -> D-Ribulose 5-phosphate + CO2 + NADPH  (cytosol)
   Genes: Synpcc7942_0039

4. Ribulose 5-phosphate 3-epimerase, EC 5.1.3.1
   D-Ribulose 5-phosphate <-> D-Xylulose 5-phosphate  (cytosol)
   Genes: Synpcc7942_0604

5. Transketolase, EC 2.2.1.1
   D-Xylulose 5-phosphate + D-Erythrose 4-phosphate <-> D-Fructose 6-phosphate + D-Glyceraldehyde 3-phosphate  (cytosol)
   Genes: Synpcc7942_0538

6. Transaldolase, EC 2.2.1.2
   Sedoheptulose 7-phosphate + D-Glyceraldehyde 3-phosphate <-> D-Fructose 6-phosphate + D-Erythrose 4-phosphate  (cytosol)
   Genes: Synpcc7942_2297

7. Sedoheptulose 1,7-bisphosphate D-glyceraldehyde-3-phosphate-lyase, EC 4.1.2, 4.1.2.13
   Sedoheptulose 1,7-bisphosphate <-> Glycerone phosphate + D-Erythrose 4-phosphate  (cytosol)
   Genes: Synpcc7942_1443

8. Transketolase, EC 2.2.1.1
   D-Xylulose 5-phosphate + D-Ribose 5-phosphate <-> Sedoheptulose 7-phosphate + D-Glyceraldehyde 3-phosphate  (cytosol)
   Genes: Synpcc7942_0538

9. Phosphofructokinase (s7p), EC 2.7.1, 2.7.1.11
   Sedoheptulose 7-phosphate + ATP -> Sedoheptulose 1,7-bisphosphate + ADP + H+  (cytosol)
   Genes: Synpcc7942_0592

10. Sedoheptulose-bisphosphatase, EC 3.1.3.11, 3.1.3.37
   Sedoheptulose 1,7-bisphosphate + H2O -> Orthophosphate + Sedoheptulose 7-phosphate  (cytosol)
   Genes: Synpcc7942_0505

11. Phosphoketolase (xylulose-5-phosphate utilizing)
   Orthophosphate + D-Xylulose 5-phosphate -> Acetyl phosphate + H2O + D-Glyceraldehyde 3-phosphate  (cytosol)
   Genes: Synpcc7942_2080

12. Ribose-5-phosphate isomerase, EC 5.3.1.6
   D-Ribose 5-phosphate <-> D-Ribulose 5-phosphate  (cytosol)
   Genes: Synpcc7942_0584

Genes: Synpcc7942_0592, Synpcc7942_0039, Synpcc7942_2297, Synpcc7942_0505, Synpcc7942_0538, Synpcc7942_2334, Synpcc7942_0604, Synpcc7942_0529, Synpcc7942_1443, Synpcc7942_2080, Synpcc7942_0584

Subsystem: Pentose phosphate pathway